HepG2_ecModel_batch_MEM (SysBioChalmers/EnzymeConstrained_humanModels): Alanine, aspartate and glutamate metabolism
Organism: an organism or community that the file does not name
3 reactions and 1 gene.
The model file names no subsystems; reactions are grouped by the subsystem or pathway that their identifiers have in BiGG, VMH, KEGG or MetaCyc, so a group may be only a fragment of its pathway.

1. HMR_8626
   acetyl-CoA + aspartate => CoA + N-acetyl-L-aspartate  (mitochondria)

2. HMR_7642
   D-alanine => alanine  (cytosol)
   Genes: PROSC

3. (reversible) (HMR_7642_REV)
   alanine => D-alanine  (cytosol)
   Genes: PROSC